Glutathione metabolism in Saccharomyces cerevisiae S288C
Subsystem of Model Exported from COBRA Toolbox (hongzhonglu/yeast_GEM_multi_omics_analysis), a genome-scale metabolic model of Saccharomyces cerevisiae S288C. It holds 8 reactions and 15 genes.

1. hydrogen peroxide reductase (thioredoxin)
   H+ + hydrogen peroxide + TRX1 => 2 H2O + TRX1 disulphide  (cytoplasm)
   Genes: (TRX2 [YGR209C] and AHP1 [YLR109W]) or (TRX1 [YLR043C] and AHP1 [YLR109W])
   Note: MetaNetX ID curated (PR #220) | model.S(608,437) curated (PR #222)

2. thioredoxin reductase (NADPH)
   NADPH + TRX1 disulphide => NADP(+) + TRX1  (cytoplasm)
   Genes: (TRR1 [YDR353W] and TRX2 [YGR209C]) or (TRR1 [YDR353W] and TRX1 [YLR043C]) or TRR1 [YDR353W]
   Note: alternative MetaNetX ID MNXR137353 (PR #220) | model.S(601,796) curated (PR #222)

3. Glutathione S-transferase 1 (EC 2.5.1.18) (GST-I)
   RX + glutathione <=> HX + R-S-glutathione  (cytoplasm)
   Genes: GTT1 [YIR038C]
   Note: added after new annotation (PR #142) | MetaNetX ID curated (PR #220)

4. L-cysteinylglycine dipeptidase
   H2O + L-cysteinylglycine <=> L-cysteine + L-glycine  (cytoplasm)
   Genes: DUG1 [YFR044C]
   Note: added after new annotation (PR #142)

5. glutathione synthetase
   ATP + L-gamma-glutamyl-L-cysteine + L-glycine => ADP + glutathione + H+ + phosphate  (cytoplasm)
   Genes: GSH2 [YOL049W]

6. glutathione peridoxase
   2 glutathione + hydrogen peroxide => glutathione disulfide + 2 H2O  (cytoplasm)
   Genes: URE2 [YNL229C] or GPX2 [YBR244W] or GRX1 [YCL035C] or GRX2 [YDR513W] or HYR1 [YIR037W] or GPX1 [YKL026C]
   Note: rxnDirection curated (PR #227)

7. Cys-Gly metallodipeptidase DUG1 (EC 3.4.13.-) (Deficient in utilization of glutathione protein 1) (GSH degradosomal complex subunit DUG1)
   H2O + R-S-Cysteinylglycine <=> L-glycine + S-Substituted L-cysteine  (cytoplasm)
   Genes: DUG1 [YFR044C]
   Note: added after new annotation (PR #142)

8. S-adenosylmethioninamine:cadaverine 3-aminopropyltransferase
   S-adenosylmethioninamine + cadaverine => 5'-S-methyl-5'-thioadenosine + H+ + aminopropylcadaverine  (cytoplasm)
   Genes: SPE3 [YPR069C] or SPE4 [YLR146C]
   Note: New rxns from databases curation (PR #304)

Genes: URE2, GPX2, GRX1, GRX2, HYR1, GPX1, GSH2, TRX2, AHP1, TRX1, TRR1, GTT1, DUG1, SPE3, SPE4